Tyrosine, Tryptophan, and Phenylalanine Metabolism in Acholeplasma axanthum ATCC 25176
Subsystem of EMBL GEMs Acholeplasma axanthum ATCC 25176, a genome-scale metabolic model of Acholeplasma axanthum ATCC 25176. It holds 11 reactions and 8 genes.
The model file names no subsystems; reactions are grouped by the subsystem or pathway that their identifiers have in BiGG, VMH, KEGG or MetaCyc, so a group may be only a fragment of its pathway.

1. 3-deoxy-D-arabino-heptulosonate 7-phosphate synthetase, EC 2.5.1.54
   D-Erythrose 4-phosphate + H2O + Phosphoenolpyruvate -> 2-Dehydro-3-deoxy-D-arabino-heptonate 7-phosphate + Phosphate  (cytosol)
   Genes: WP_052589871.1

2. 3-dehydroquinate synthase, EC 4.2.3.4
   2-Dehydro-3-deoxy-D-arabino-heptonate 7-phosphate -> 3-Dehydroquinate + Phosphate  (cytosol)
   Genes: WP_026390026.1 or WP_035375707.1

3. 3-dehydroquinate dehydratase, irreversible, EC 4.2.1.10
   3-Dehydroquinate -> 3-Dehydroshikimate + H2O  (cytosol)
   Genes: WP_026390025.1

4. Shikimate dehydrogenase, EC 1.1.1.282
   3-Dehydroshikimate + H+ + Nicotinamide adenine dinucleotide phosphate - reduced <-> Nicotinamide adenine dinucleotide phosphate + Shikimate  (cytosol)
   Genes: WP_084156664.1

5. Shikimate kinase, EC 2.7.1.71
   ATP + Shikimate -> ADP + H+ + Shikimate 5-phosphate  (cytosol)
   Genes: WP_026390026.1

6. 3-phosphoshikimate 1-carboxyvinyltransferase, EC 2.5.1.19
   Phosphoenolpyruvate + Shikimate 5-phosphate <-> 5-O-(1-Carboxyvinyl)-3-phosphoshikimate + Phosphate  (cytosol)
   Genes: WP_026390473.1

7. Chorismate synthase, EC 4.2.3.5
   5-O-(1-Carboxyvinyl)-3-phosphoshikimate -> Chorismate + Phosphate  (cytosol)
   Genes: WP_026390476.1

8. Chorismate mutase, EC 5.4.99.5
   Chorismate -> Prephenate  (cytosol)
   Genes: WP_026390474.1 or WP_052589871.1

9. Prephenate dehydratase, EC 4.2.1.91
   H+ + Prephenate -> CO2 + H2O + Phenylpyruvate  (cytosol)
   Genes: WP_026390474.1

10. Phenylalanine transaminase, EC 2.6.1.9
   2-Oxoglutarate + L-Phenylalanine <-> L-Glutamate + Phenylpyruvate  (cytosol)

11. Indolepyruvate ferredoxin oxidoreductase
   Coenzyme A + Indolepyruvate + Ferredoxin (oxidized form 4:2) <-> CO2 + H+ + Ferredoxin (reduced form 4:2) + S-2-(indol-3-yl)acetyl-CoA  (cytosol)